glycolysis III (from glucose) in Mitsuokella multacida DSM 20544
Subsystem of Generated by homology with MetaCyc database (JunGeng/Microbiota-D3), a genome-scale metabolic model of Mitsuokella multacida DSM 20544. It holds 9 reactions and 13 genes.

1. glucokinase;alpha-D-glucopyranose 6-kinase;ATP:D-glucose 6-phosphotransferase;hexokinase, EC 2.7.1.1, 2.7.1.2
   ATP + D-Glucose => ADP + D-glucose-6-phosphate + H+  (system)
   Genes: MITSMUL_RS04415 [WP_005840305.1] or MITSMUL_RS06745 [WP_005841164.1] or MITSMUL_RS08220 [WP_040636073.1]

2. phosphohexose isomerase;phosphoglucose isomerase;glucose-6-phosphate isomerase;Glucose-6-phosphate isomerase;glucose 6-phosphate isomerase, EC 5.3.1.9
   D-glucose-6-phosphate <=> beta-D-fructofuranose 6-phosphate  (system)
   Genes: MITSMUL_RS04510 [WP_005840332.1]

3. 6-phosphofructokinase;6-phosphofructose kinase, EC 2.7.1.11
   ATP + beta-D-fructofuranose 6-phosphate => ADP + beta-D-fructose 1,6-bisphosphate + H+  (system)
   Genes: pfp [WP_005839116.1] or pfkA [WP_005841154.1] or pfkA [WP_040636417.1]

4. glyceraldehyde-3-phosphate dehydrogenase;NAD-dependent glyceraldehyde-3-phosphate dehydrogenase;NAD+-dependent glyceraldehyde-3-phosphate dehydrogenase;glyceraldehyde 3-phosphate dehydrogenase, EC 1.2.1.12
   D-glyceraldehyde 3-phosphate + NAD+ + phosphate <=> 3-phospho-D-glyceroyl-phosphate + NADH + H+  (system)
   Genes: gap [WP_005841058.1]

5. phosphoglycerate kinase;3-phosphoglycerate kinase, EC 2.7.2.3
   ATP + 3-phospho-D-glycerate <=> ADP + 3-phospho-D-glyceroyl-phosphate  (system)
   Genes: MITSMUL_RS06415 [WP_005841061.1]

6. 2,3-bisphosphoglycerate-independent phosphoglycerate mutase;2,3-bisphosphoglycerate-dependent phosphoglycerate mutase;cofactor-independent phosphoglycerate mutase, EC 5.4.2.12
   2-phospho-D-glycerate <=> 3-phospho-D-glycerate  (system)
   Genes: MITSMUL_RS00275 [WP_005838869.1] or gpmI [WP_005841065.1]

7. enolase;phosphoglycerate enolase;phosphopyruvate hydratase, EC 4.2.1.11
   2-phospho-D-glycerate <=> phosphoenolpyruvate + H2O  (system)
   Genes: eno [WP_040635577.1]

8. pyruvate kinase, EC 2.7.1.40
   ADP + phosphoenolpyruvate + H+ => ATP + pyruvate  (system)
   Genes: pyk [WP_005841340.1]

9. triose phosphate isomerase;D-glyceraldehyde-3-phosphate aldose-ketose-isomerase;triosephosphate isomerase;triose-phosphate isomerase, EC 5.3.1.1
   D-glyceraldehyde 3-phosphate <=> glycerone phosphate  (system)
   Genes: MITSMUL_RS06415 [WP_005841061.1] or tpiA [WP_005841063.1]

Genes: MITSMUL_RS04415, MITSMUL_RS06745, MITSMUL_RS08220, gap, pfp, pfkA, MITSMUL_RS00275, gpmI, eno, MITSMUL_RS06415, tpiA, MITSMUL_RS04510, pyk